# Flagellar assembly - Polaribacter sp. BM10
KEGG pathway pola02040
Organism: Polaribacter sp. BM10 (Prokaryotes > Bacteria > Bacteroidota > Polaribacter)
Genes are placed on KEGG's reference pathway by orthology. The organism may not use every step.
Class: Cellular Processes > Cell motility

[Genes]
BXQ17_08345: hypothetical protein [K02557]
BXQ17_01730: cell envelope biogenesis protein OmpA [K02557]
BXQ17_08570: RNA polymerase subunit sigma [K03086]
BXQ17_12865: RNA polymerase subunit sigma [K03086]
BXQ17_08835: RNA polymerase sigma-54 factor [K03092]
